One subsystem of genericHuman (SysBioChalmers/LiverCellMetabolismSimulation), a genome-scale metabolic model of Homo sapiens: 19 reactions and 10 genes.

reaction | equation | compartment | EC | gene rule | PMID
HMR_3301 | linoleoyl-CoA + O2 -> H2O2 + trans,cis,cis-2,9,12-octadecatrienoyl-CoA | compartment p | 1.3.3.6 | ACOX3 or ACOX1 | -
HMR_3302 | H2O + trans,cis,cis-2,9,12-octadecatrienoyl-CoA -> (3S)-3-hydroxylinoleoyl-CoA | compartment p | 4.2.1.17 | EHHADH | -
HMR_3304 | (3S)-3-hydroxylinoleoyl-CoA + NAD+ -> 3-oxolinoleoyl-CoA + H+ + NADH | compartment p | 1.1.1.35, 1.1.1.211 | EHHADH or HSD17B4 | -
HMR_3305 | 3-oxolinoleoyl-CoA + CoA -> acetyl-CoA + cis,cis-palmito-7,10-dienoyl-CoA | compartment p | 2.3.1.16 | ACAA1 or MYO5B | -
HMR_3306 | cis,cis-palmito-7,10-dienoyl-CoA + O2 -> H2O2 + trans,cis,cis-2,7,10-hexadecatrienoyl-CoA | compartment p | 1.3.3.6 | ACOX3 or ACOX1 | -
HMR_3307 | H2O + trans,cis,cis-2,7,10-hexadecatrienoyl-CoA -> (3S)-3-hydroxy-cis,cis-palmito-7,10-dienoyl-CoA | compartment p | 4.2.1.17 | EHHADH | -
HMR_3309 | (3S)-3-hydroxy-cis,cis-palmito-7,10-dienoyl-CoA + NAD+ -> 3-oxo-cis,cis-7,10-hexadecadienoyl-CoA + H+ + NADH | compartment p | 1.1.1.35, 1.1.1.211 | EHHADH or HSD17B4 | -
HMR_3310 | 3-oxo-cis,cis-7,10-hexadecadienoyl-CoA + CoA -> acetyl-CoA + cis,cis-myristo-5,8-dienoyl-CoA | compartment p | 2.3.1.16 | ACAA1 or MYO5B | -
HMR_3311 | cis,cis-myristo-5,8-dienoyl-CoA + O2 -> H2O2 + trans-2-cis,cis-5,8-tetradecatrienoyl-CoA | compartment p | 1.3.3.6 | ACOX3 or ACOX1 | -
HMR_3312 | H2O + trans-2-cis,cis-5,8-tetradecatrienoyl-CoA -> 3(S)-hydroxy-(5Z,8Z)-tetradecadienoyl-CoA | compartment p | 4.2.1.17 | EHHADH | -
HMR_3314 | 3(S)-hydroxy-(5Z,8Z)-tetradecadienoyl-CoA + NAD+ -> 3-oxo-cis,cis-5,8-tetradecadienoyl-CoA + H+ + NADH | compartment p | 1.1.1.35, 1.1.1.211 | EHHADH or HSD17B4 | -
HMR_3315 | 3-oxo-cis,cis-5,8-tetradecadienoyl-CoA + CoA -> acetyl-CoA + cis,cis-3,6-dodecadienoyl-CoA | compartment p | 2.3.1.16 | ACAA1 or MYO5B | -
HMR_3316 | cis,cis-3,6-dodecadienoyl-CoA + O2 -> H2O2 + trans,cis-lauro-2,6-dienoyl-CoA | compartment p | 5.3.3.8 | EHHADH or ECI1 or ECI2 | -
HMR_3317 | H2O + trans,cis-lauro-2,6-dienoyl-CoA -> (3S)-3-hydroxydodec-cis-6-enoyl-CoA | compartment p | 4.2.1.17 | EHHADH | -
HMR_3319 | (3S)-3-hydroxydodec-cis-6-enoyl-CoA + NAD+ -> 3-oxolaur-6-cis-enoyl-CoA + H+ + NADH | compartment p | 1.1.1.35, 1.1.1.211 | EHHADH or HSD17B4 | -
HMR_3320 | 3-oxolaur-6-cis-enoyl-CoA + CoA -> 4-cis-decenoyl-CoA + acetyl-CoA | compartment p | 2.3.1.16 | ACAA1 or MYO5B | -
Acyl Coenzyme A Oxidase | 4-cis-decenoyl-CoA -> 2-trans-4-cis-decadienoyl-CoA + 2 H+ | compartment p | 1.3.3.6 | ACOX3 or ACOX1 | -
2, 4-Dienoyl Coenzyme A Reductase (NADPH) | 2-trans-4-cis-decadienoyl-CoA + NAD+ -> H+ + NADH + trans-3-decenoyl-CoA | compartment p | 1.3.1.34 | DECR1 or DECR2 | -
HMR_3323 | (2E)-decenoyl-CoA <-> trans-3-decenoyl-CoA | compartment p | 5.3.3.8 | EHHADH or ECI1 or ECI2 | -

Subsystem: Beta oxidation of di-unsaturated fatty acids (n-6) (peroxisomal)